One subsystem of Path2Models BMID000000142771, a genome-scale metabolic model of Helicobacter pylori Puno135: 18 reactions and 17 genes.
The model assigns no subsystems; reactions are grouped by the KEGG pathway of their KEGG reaction, so a group may be only a fragment of its pathway. Arrows are two-way because the pipeline did not curate directions.

1. D-fructose-1,6-bisphosphate D-glyceraldehyde-3-phosphate-lyase (glycerone-phosphate-forming), EC 4.1.2.13
   D-fructofuranose 1,6-bisphosphate(4-) <=> D-glyceraldehyde 3-phosphate + glycerone phosphate  (intracellular)
   Genes: HPPN135_00875

2. D-Fructose-1,6-bisphosphate 1-phosphohydrolase, EC 3.1.3.11
   H2O + D-fructofuranose 1,6-bisphosphate(4-) <=> beta-D-fructofuranose 6-phosphate(2-) + phosphate  (intracellular)
   Genes: HPPN135_07830

3. ATP:D-fructose-6-phosphate 1-phosphotransferase, EC 2.7.1.11
   H(+) + D-fructofuranose 1,6-bisphosphate(4-) + ADP <=> ATP + beta-D-fructofuranose 6-phosphate(2-)  (intracellular)
   Genes: HPPN135_07830

4. 3-Phospho-D-glycerate:NAD+ 2-oxidoreductase, EC 1.1.1.95
   H(+) + NADH(2-) + 3-phospho-hydroxypyruvate <=> 3-phospho-D-glycerate + NAD(+)  (intracellular)
   Genes: HPPN135_05360

5. 2-Phospho-D-glycerate 2,3-phosphomutase, EC 5.4.2.1, 5.4.2.4
   3-phospho-D-glycerate <=> 2-phospho-D-glycerate  (intracellular)
   Genes: HPPN135_04825

6. 2-phospho-D-glycerate hydro-lyase (phosphoenolpyruvate-forming), EC 4.2.1.11
   H2O + phosphoenolpyruvate <=> 2-phospho-D-glycerate  (intracellular)
   Genes: HPPN135_00775

7. methanol:NAD+ oxidoreductase, EC 1.1.1.244
   H(+) + NADH(2-) + formaldehyde <=> methanol + NAD(+)  (intracellular)
   Genes: HPPN135_02375 or HPPN135_04325

8. Methanol:oxygen oxidereductase, EC 1.1.3.13
   hydrogen peroxide + formaldehyde <=> methanol + dioxygen  (intracellular)
   Genes: HPPN135_02375 or HPPN135_04325

9. methanol:ferricytochrome-c oxidoreductase, EC 1.1.2.7
   2 H(+) + 2 ferrocytochrome c + formaldehyde <=> methanol + 2 ferricytochrome c  (intracellular)
   Genes: HPPN135_02375 or HPPN135_04325

10. O-phospho-L-serine phosphohydrolase, EC 3.1.3.2, 3.1.3.26, 3.1.3.3, 3.1.3.8
   H2O + O-phospho-L-serine <=> L-serine + phosphate  (intracellular)
   Genes: HPPN135_03220

11. 5,10-Methylenetetrahydrofolate:glycine hydroxymethyltransferase, EC 2.1.2.1
   (6R)-5,10-methylenetetrahydrofolate + H2O + glycine <=> L-serine + (6S)-5,6,7,8-tetrahydrofolate  (intracellular)
   Genes: HPPN135_00920

12. 5,10-methylenetetrahydromethanopterin:glycine hydroxymethyltransferase, EC 2.1.2.-, 2.1.2.1
   H2O + glycine + 5,10-methylenetetrahydromethanopterin(3-) <=> L-serine + 5,6,7,8-tetrahydromethanopterin(3-)  (intracellular)
   Genes: HPPN135_00920

13. L-Serine:glyoxylate aminotransferase, EC 2.6.1.45
   L-serine + glyoxylate <=> glycine + 3-hydroxypyruvate  (intracellular)
   Genes: HPPN135_00920

14. acetyl-CoA:phosphate acetyltransferase, EC 2.3.1.8
   CoA + acetyl phosphate(2-) <=> acetyl-CoA(4-) + phosphate  (intracellular)
   Genes: HPPN135_04470

15. pyruvate:ferredoxin 2-oxidoreductase (CoA-acetylating), EC 1.2.7.-, 1.2.7.1
   H(+) + CO(2) + reduced ferredoxin + acetyl-CoA(4-) <=> CoA + oxidized ferredoxin + pyruvate  (intracellular)
   Genes: HPPN135_05665 or HPPN135_05670 or HPPN135_05675 or HPPN135_05680

16. ATP:pyruvate,water phosphotransferase, EC 2.7.9.2
   H2O + pyruvate + ATP <=> 2 H(+) + AMP + phosphoenolpyruvate + phosphate  (intracellular)
   Genes: HPPN135_00605

17. Acetate:CoA ligase (AMP-forming), EC 6.2.1.1
   diphosphate(3-) + AMP + acetyl-CoA(4-) <=> CoA + acetate + ATP  (intracellular)
   Genes: HPPN135_02055

18. ATP:acetate phosphotransferase, EC 2.7.2.1, 2.7.2.15
   acetyl phosphate(2-) + ADP <=> acetate + ATP  (intracellular)
   Genes: HPPN135_04465

Genes: HPPN135_00875, HPPN135_00775, HPPN135_04825, HPPN135_07830, HPPN135_05665, HPPN135_05670, HPPN135_05675, HPPN135_05680, HPPN135_02055, HPPN135_05360, HPPN135_03220, HPPN135_00920, HPPN135_04470, HPPN135_04465, HPPN135_00605, HPPN135_02375, HPPN135_04325

Subsystem: Methane metabolism